NT5038 (franciscozorrilla/melanie_screen_GEMs): Cysteine Metabolism
Organism: an organism or community that the file does not name
14 reactions and 10 genes.
The model file names no subsystems; reactions are grouped by the subsystem or pathway that their identifiers have in BiGG, VMH, KEGG or MetaCyc, so a group may be only a fragment of its pathway.

reaction | equation | compartment | EC | gene rule | PMID
AMPTASECG: Alanyl aminopeptidase (cys-gly) | Cys-Gly + H2O → L-Cysteine + Glycine | cytosol | 3.4.13.18 | NZ_LR793266_1_1338 or NZ_LR793266_1_907 | -
AHSERL4: Cysteine synthase  Thiosulfate | O-Acetyl-L-serine + Reduced thioredoxin + Thiosulfate ⇌ Acetate + L-Cysteine + H+ + Sulfite + Oxidized thioredoxin | cytosol | 2.5.1.47, 2.5.1.49, 4.2.99.8 | NZ_LR793266_1_287 | -
CYSDSF: Cysteine desulfurase | L-Cysteine → L-Alanine + Sulfur | cytosol | - | NZ_LR793266_1_1338 | -
CYSTA: Cysteine transaminase | 2-Oxoglutarate + L-Cysteine ⇌ L-Glutamate + Mercaptopyruvate | cytosol | 2.6.1.3 | - | -
SULR: Sulfite reductase  NADPH2 | 5 H+ + 3 NADPH + Sulfite → 3 H2O + Hydrogen sulfide + 3 NADP+ | cytosol | 1.8.1.2 | NZ_LR793266_1_776 | -
CYSS: Cysteine synthase | O-Acetyl-L-serine + Hydrogen sulfide → Acetate + L-Cysteine + H+ | cytosol | 2.5.1.65 | NZ_LR793266_1_287 or NZ_LR793266_1_925 | -
CYSS_2: Cysteine synthase | O-Acetyl-L-serine + Hydrogen sulfide → Acetate + L-Cysteine | cytosol | 2.5.1.47, 2.5.1.65 | NZ_LR793266_1_287 | -
SADT2: Sulfate adenyltransferase | ATP + GTP + H2O + Sulfate → Adenosine 5'-phosphosulfate + GDP + Phosphate + Diphosphate | cytosol | 2.7.7.4 | NZ_LR793266_1_400 | -
ADSK: Adenylyl-sulfate kinase | Adenosine 5'-phosphosulfate + ATP → ADP + H+ + 3'-Phosphoadenylyl sulfate | cytosol | 2.7.1.25 | NZ_LR793266_1_854 | -
PAPSR: Phosphoadenylyl-sulfate reductase (thioredoxin) | 3'-Phosphoadenylyl sulfate + Reduced thioredoxin → 2 H+ + Adenosine 3',5'-bisphosphate + Sulfite + Oxidized thioredoxin | cytosol | 1.8.4.8 | NZ_LR793266_1_1693 | -
BPNT: 3',5'-bisphosphate nucleotidase | H2O + Adenosine 3',5'-bisphosphate → AMP + Phosphate | cytosol | 3.1.3.7 | - | -
SERAT: Serine O-acetyltransferase | Acetyl-CoA + L-Serine ⇌ O-Acetyl-L-serine + CoA | cytosol | 2.3.1.30 | NZ_LR793266_1_70 | -
SLCYSS: O-acetyl-L-serine sulfhydrylase | O-Acetyl-L-serine + Thiosulfate → Acetate + S-Sulfo-L-cysteine | cytosol | 2.5.1.47 | NZ_LR793266_1_273 or NZ_LR793266_1_287 | -
SCYSSL: S-sulfo-L-cysteine sulfite lyase | 2 Reduced glutathione + S-Sulfo-L-cysteine → L-Cysteine + Oxidized glutathione + H+ + Sulfite | cytosol | - | - | -

Genes: NZ_LR793266_1_854, NZ_LR793266_1_287, NZ_LR793266_1_1338, NZ_LR793266_1_907, NZ_LR793266_1_925, NZ_LR793266_1_1693, NZ_LR793266_1_400, NZ_LR793266_1_70, NZ_LR793266_1_273, NZ_LR793266_1_776